Vitamin B12 metabolism in Blautia massiliensis GD9
Subsystem of AGORA2 Blautia massiliensis GD9, a genome-scale metabolic model of Blautia massiliensis GD9, version 2.01. It holds 23 reactions and 18 genes.

- ATP + Cobinamide + H+ <=> Adenosyl cobinamide + triphosphate(5-) in the cytosol. Cobinamide adenyltransferase (EC 2.5.1.17), encoded by BN3261_RS15110.
- Adenosyl cobinamide + ATP => Adenosyl cobinamide phosphate + ADP + H+ in the cytosol. Adenosyl cobinamide kinase (EC 2.7.1.156), encoded by BN3261_RS04970.
- Adenosyl cobinamide phosphate + GTP + H+ => Adenosine-GDP-cobinamide + Diphosphate in the cytosol. Adenosyl cobinamide phosphate guanyltransferase (EC 2.7.1.156), encoded by BN3261_RS04970.
- Adenosine-GDP-cobinamide + N1-(alpha-D-ribosyl)-5,6-dimethylbenzimidazole => Adenosylcobalamin + GMP + H+ in the cytosol. Adenosylcobalamin 5-phosphate synthase (EC 3.1.3.73), encoded by BN3261_RS04975.
- Adenosyl cobinamide + GTP => Adenosyl cobinamide phosphate + GDP + H+ in the cytosol. Adenosyl cobinamide kinase (GTP) (EC 2.7.1.156), encoded by BN3261_RS04970.
- 2 Cob(I)alamin + H+ + NAD+ <=> 2 Cob(II)alamin + NADH in the cytosol. NADH cobIIalamin oxidoreductase (EC 1.16.1.4), encoded by BN3261_RS16835.
- cobalt-precorrin 8 <=> Cobyrinate in the cytosol. precorrin-8X methylmutase (EC 5.4.1.2), encoded by BN3261_RS05245.
- 2 S-Adenosyl-L-methionine + Coproporphyrinogen III => 2 CO2 + 2 5-Deoxyadenosine + 2 L-methionine + Protoporphyrinogen IX in the cytosol. Oxygen Independent coproporphyrinogen-III oxidase (EC 1.3.99.22), no gene assigned.
- ATP + Cob(I)yrinate a,c diamide + H+ => Adenosyl cobyrinate diamide + triphosphate(5-) in the cytosol. cob(I)yrinic acid a,c-diamide adenosyltransferase (EC 2.5.1.17), encoded by BN3261_RS15110.
- Adenosyl cobyrinate diamide + 4 ATP + 4 L-glutamine + 4 H2O => adenosyl-cobyric acid + 4 ADP + 4 L-glutamate + 4 H+ + 4 phosphate in the cytosol. adenosylcobyric acid synthase (glutamine-hydrolysing) (EC 6.3.5.10), encoded by BN3261_RS05240.
- S-Adenosyl-L-methionine + Precorrin 3B => S-Adenosyl-L-homocysteine + 3 H+ + Precorrin 4 in the cytosol. precorrin-3B C17-methyltransferase (EC 2.1.1.131), encoded by BN3261_RS05210.
- S-Adenosyl-L-methionine + Precorrin 1 <=> S-Adenosyl-L-homocysteine + dihydrosirohydrochlorin in the cytosol. S adenosyl L methionine precorrin 1 C methyltransferase, encoded by BN3261_RS07685 or BN3261_RS07675.
- S-Adenosyl-L-methionine + Uroporphyrinogen III <=> S-Adenosyl-L-homocysteine + H+ + Precorrin 1 in the cytosol. S adenosyl L methionine uroporphyrinogen III C methyltransferase, encoded by BN3261_RS07685 or BN3261_RS07675.
- S-Adenosyl-L-methionine + dihydrosirohydrochlorin => S-Adenosyl-L-homocysteine + H+ + Precorrin 3 A in the cytosol. precorrin-2 C20-methyltransferase (EC 2.1.1.130), encoded by BN3261_RS05195.
- S-Adenosyl-L-methionine + Precorrin 4 => S-Adenosyl-L-homocysteine + H+ + Precorrin 5 in the cytosol. precorrin-4 C11-methyltransferase (EC 2.1.1.133), encoded by BN3261_RS05200.
- H+ + Precorrin 8 => Hydrogenobyrinate in the cytosol. precorrin-8X methylmutase (EC 5.4.1.2), encoded by BN3261_RS05245.
- N1-(5-Phospho-alpha-D-ribosyl)-5,6-dimethylbenzimidazole + H2O => phosphate + N1-(alpha-D-ribosyl)-5,6-dimethylbenzimidazole in the cytosol. alpha-ribazole 5-phosphate phosphatase (EC 3.1.3.-), encoded by BN3261_RS04985 or BN3261_RS13780.
- Co2+ + sirohydrochlorin => cobalt-precorrin 2 + H+ in the cytosol. sirohydrochlorin cobaltochelatase, irreversible (EC 4.99.1.3), encoded by BN3261_RS07695 or BN3261_RS16705 or BN3261_RS05455 or BN3261_RS16710.
- S-Adenosyl-L-methionine + cobalt-precorrin 2 => S-Adenosyl-L-homocysteine + cobalt-precorrin 3 + H+ in the cytosol. precorrin-2 C20-methyltransferase (EC 2.1.1.130), encoded by BN3261_RS05195.
- S-Adenosyl-L-methionine + cobalt-precorrin 3 => S-Adenosyl-L-homocysteine + cobalt-precorrin 4 in the cytosol. precorrin-3B C17-methyltransferase (EC 2.1.1.131), encoded by BN3261_RS05210.
- S-Adenosyl-L-methionine + cobalt-precorrin 4 => S-Adenosyl-L-homocysteine + cobalt-precorrin 5 + H+ in the cytosol. precorrin-4 C11-methyltransferase (EC 2.1.1.133), encoded by BN3261_RS05200.
- Fe2+ + sirohydrochlorin => 3 H+ + Siroheme in the cytosol. sirohydrochlorin ferrochelatase (EC 2.1.1.107, 1.3.1.76, 4.99.1.4), encoded by BN3261_RS07685 or BN3261_RS07695.
- H+ + L-Threonine O-3-phosphate => D-1-Aminopropan-2-ol O-phosphate + CO2 in the cytosol. threonine-phosphate decarboxylase (EC 4.1.1.81), encoded by BN3261_RS05235.